Diacylglycerol O-acyltransferase (Diacylglycerol O-acyltransferase 1, DGAT1, UniProt O75907) (part 60 of 91)

Organism: Homo sapiens

Reactions catalysed:
DG(20:1(11Z)/14:0/0:0) + Eicosadienoyl-CoA => TG(20:1(11Z)/14:0/20:2(11Z,14Z)) + Coenzyme A
DG(20:1(11Z)/14:0/0:0) + Dihomo-γ-Linolenoyl-CoA => TG(20:1(11Z)/14:0/20:3(8Z,11Z,14Z)) + Coenzyme A
DG(20:1(11Z)/14:1(9Z)/0:0) + Eicosadienoyl-CoA => TG(20:1(11Z)/14:1(9Z)/20:2(11Z,14Z)) + Coenzyme A
DG(20:1(11Z)/14:1(9Z)/0:0) + Dihomo-γ-Linolenoyl-CoA => TG(20:1(11Z)/14:1(9Z)/20:3(8Z,11Z,14Z)) + Coenzyme A
DG(20:1(11Z)/15:0/0:0) + Eicosadienoyl-CoA => TG(20:1(11Z)/15:0/20:2(11Z,14Z)) + Coenzyme A
DG(20:1(11Z)/15:0/0:0) + Dihomo-γ-Linolenoyl-CoA => TG(20:1(11Z)/15:0/20:3(8Z,11Z,14Z)) + Coenzyme A
DG(20:1(11Z)/16:0/0:0) + Eicosadienoyl-CoA => TG(20:1(11Z)/16:0/20:2(11Z,14Z)) + Coenzyme A
DG(20:1(11Z)/16:0/0:0) + Dihomo-γ-Linolenoyl-CoA => TG(20:1(11Z)/16:0/20:3(8Z,11Z,14Z)) + Coenzyme A
DG(20:1(11Z)/16:1(9Z)/0:0) + Eicosadienoyl-CoA => TG(20:1(11Z)/16:1(9Z)/20:2(11Z,14Z)) + Coenzyme A
DG(20:1(11Z)/16:1(9Z)/0:0) + Dihomo-γ-Linolenoyl-CoA => TG(20:1(11Z)/16:1(9Z)/20:3(8Z,11Z,14Z)) + Coenzyme A
DG(20:1(11Z)/18:0/0:0) + Eicosadienoyl-CoA => TG(20:1(11Z)/18:0/20:2(11Z,14Z)) + Coenzyme A
DG(20:1(11Z)/18:0/0:0) + Dihomo-γ-Linolenoyl-CoA => TG(20:1(11Z)/18:0/20:3(8Z,11Z,14Z)) + Coenzyme A
DG(20:1(11Z)/18:1(11Z)/0:0) + Eicosadienoyl-CoA => TG(20:1(11Z)/18:1(11Z)/20:2(11Z,14Z)) + Coenzyme A
DG(20:1(11Z)/18:1(11Z)/0:0) + Dihomo-γ-Linolenoyl-CoA => TG(20:1(11Z)/18:1(11Z)/20:3(8Z,11Z,14Z)) + Coenzyme A
DG(20:1(11Z)/18:1(9Z)/0:0) + Eicosadienoyl-CoA => TG(20:1(11Z)/18:1(9Z)/20:2(11Z,14Z)) + Coenzyme A
DG(20:1(11Z)/18:1(9Z)/0:0) + Dihomo-γ-Linolenoyl-CoA => TG(20:1(11Z)/18:1(9Z)/20:3(8Z,11Z,14Z)) + Coenzyme A
DG(20:1(11Z)/18:2(9Z,12Z)/0:0) + Eicosadienoyl-CoA => TG(20:1(11Z)/18:2(9Z,12Z)/20:2(11Z,14Z)) + Coenzyme A
DG(20:1(11Z)/18:2(9Z,12Z)/0:0) + Dihomo-γ-Linolenoyl-CoA => TG(20:1(11Z)/18:2(9Z,12Z)/20:3(8Z,11Z,14Z)) + Coenzyme A
DG(20:1(11Z)/18:3(6Z,9Z,12Z)/0:0) + Eicosadienoyl-CoA => TG(20:1(11Z)/18:3(6Z,9Z,12Z)/20:2(11Z,14Z)) + Coenzyme A
DG(20:1(11Z)/18:3(6Z,9Z,12Z)/0:0) + Dihomo-γ-Linolenoyl-CoA => TG(20:1(11Z)/18:3(6Z,9Z,12Z)/20:3(8Z,11Z,14Z)) + Coenzyme A
DG(20:1(11Z)/18:3(9Z,12Z,15Z)/0:0) + Eicosadienoyl-CoA => TG(20:1(11Z)/18:3(9Z,12Z,15Z)/20:2(11Z,14Z)) + Coenzyme A
DG(20:1(11Z)/18:3(9Z,12Z,15Z)/0:0) + Dihomo-γ-Linolenoyl-CoA => TG(20:1(11Z)/18:3(9Z,12Z,15Z)/20:3(8Z,11Z,14Z)) + Coenzyme A
DG(20:1(11Z)/18:4(6Z,9Z,12Z,15Z)/0:0) + Eicosadienoyl-CoA => TG(20:1(11Z)/18:4(6Z,9Z,12Z,15Z)/20:2(11Z,14Z)) + Coenzyme A
DG(20:1(11Z)/18:4(6Z,9Z,12Z,15Z)/0:0) + Dihomo-γ-Linolenoyl-CoA => TG(20:1(11Z)/18:4(6Z,9Z,12Z,15Z)/20:3(8Z,11Z,14Z)) + Coenzyme A
DG(20:1(11Z)/20:0/0:0) + Eicosadienoyl-CoA => TG(20:1(11Z)/20:0/20:2(11Z,14Z)) + Coenzyme A
DG(20:1(11Z)/20:0/0:0) + Dihomo-γ-Linolenoyl-CoA => TG(20:1(11Z)/20:0/20:3(8Z,11Z,14Z)) + Coenzyme A
DG(20:1(11Z)/20:1(11Z)/0:0) + Eicosadienoyl-CoA => TG(20:1(11Z)/20:1(11Z)/20:2(11Z,14Z)) + Coenzyme A
DG(20:1(11Z)/20:1(11Z)/0:0) + Dihomo-γ-Linolenoyl-CoA => TG(20:1(11Z)/20:1(11Z)/20:3(8Z,11Z,14Z)) + Coenzyme A
DG(20:1(11Z)/20:2(11Z,14Z)/0:0) + Linoleoyl-CoA => TG(20:1(11Z)/20:2(11Z,14Z)/18:2(9Z,12Z)) + Coenzyme A
DG(20:1(11Z)/20:2(11Z,14Z)/0:0) + γ-Linolenoyl-CoA => TG(20:1(11Z)/20:2(11Z,14Z)/18:3(6Z,9Z,12Z)) + Coenzyme A
DG(20:1(11Z)/20:2(11Z,14Z)/0:0) + α-Linolenoyl-CoA => TG(20:1(11Z)/20:2(11Z,14Z)/18:3(9Z,12Z,15Z)) + Coenzyme A
DG(20:1(11Z)/20:2(11Z,14Z)/0:0) + Stearidonoyl-CoA => TG(20:1(11Z)/20:2(11Z,14Z)/18:4(6Z,9Z,12Z,15Z)) + Coenzyme A
DG(20:1(11Z)/20:2(11Z,14Z)/0:0) + Gondoyl-CoA => TG(20:1(11Z)/20:2(11Z,14Z)/20:1(11Z)) + Coenzyme A
DG(20:1(11Z)/20:2(11Z,14Z)/0:0) + Eicosadienoyl-CoA => TG(20:1(11Z)/20:2(11Z,14Z)/20:2(11Z,14Z)) + Coenzyme A
DG(20:1(11Z)/20:2(11Z,14Z)/0:0) + Meadoyl-CoA => TG(20:1(11Z)/20:2(11Z,14Z)/20:3(5Z,8Z,11Z)) + Coenzyme A
DG(20:1(11Z)/20:2(11Z,14Z)/0:0) + Dihomo-γ-Linolenoyl-CoA => TG(20:1(11Z)/20:2(11Z,14Z)/20:3(8Z,11Z,14Z)) + Coenzyme A
DG(20:1(11Z)/20:2(11Z,14Z)/0:0) + Arachidonyl-CoA => TG(20:1(11Z)/20:2(11Z,14Z)/20:4(5Z,8Z,11Z,14Z)) + Coenzyme A
DG(20:1(11Z)/20:2(11Z,14Z)/0:0) + Eicosatetraenoyl-CoA => TG(20:1(11Z)/20:2(11Z,14Z)/20:4(8Z,11Z,14Z,17Z)) + Coenzyme A
DG(20:1(11Z)/20:2(11Z,14Z)/0:0) + Eicosapentaenoyl-CoA => TG(20:1(11Z)/20:2(11Z,14Z)/20:5(5Z,8Z,11Z,14Z,17Z)) + Coenzyme A
DG(20:1(11Z)/20:2(11Z,14Z)/0:0) + Erucoyl-CoA => TG(20:1(11Z)/20:2(11Z,14Z)/22:1(13Z)) + Coenzyme A
DG(20:1(11Z)/20:2(11Z,14Z)/0:0) + Docosadienoyl-CoA => TG(20:1(11Z)/20:2(11Z,14Z)/22:2(13Z,16Z)) + Coenzyme A
DG(20:1(11Z)/20:2(11Z,14Z)/0:0) + Adrenoyl-CoA => TG(20:1(11Z)/20:2(11Z,14Z)/22:4(7Z,10Z,13Z,16Z)) + Coenzyme A
DG(20:1(11Z)/20:2(11Z,14Z)/0:0) + Osbondoyl-CoA => TG(20:1(11Z)/20:2(11Z,14Z)/22:5(4Z,7Z,10Z,13Z,16Z)) + Coenzyme A
DG(20:1(11Z)/20:2(11Z,14Z)/0:0) + Clupanodonoyl-CoA => TG(20:1(11Z)/20:2(11Z,14Z)/22:5(7Z,10Z,13Z,16Z,19Z)) + Coenzyme A
DG(20:1(11Z)/20:2(11Z,14Z)/0:0) + Docosahexaenoyl-CoA => TG(20:1(11Z)/20:2(11Z,14Z)/22:6(4Z,7Z,10Z,13Z,16Z,19Z)) + Coenzyme A
DG(20:1(11Z)/20:2(11Z,14Z)/0:0) + Nervonoyl-CoA => TG(20:1(11Z)/20:2(11Z,14Z)/24:1(15Z)) + Coenzyme A
DG(20:1(11Z)/20:3(5Z,8Z,11Z)/0:0) + Eicosadienoyl-CoA => TG(20:1(11Z)/20:3(5Z,8Z,11Z)/20:2(11Z,14Z)) + Coenzyme A
DG(20:1(11Z)/20:3(5Z,8Z,11Z)/0:0) + Dihomo-γ-Linolenoyl-CoA => TG(20:1(11Z)/20:3(5Z,8Z,11Z)/20:3(8Z,11Z,14Z)) + Coenzyme A
DG(20:1(11Z)/20:3(8Z,11Z,14Z)/0:0) + Linoleoyl-CoA => TG(20:1(11Z)/20:3(8Z,11Z,14Z)/18:2(9Z,12Z)) + Coenzyme A
DG(20:1(11Z)/20:3(8Z,11Z,14Z)/0:0) + γ-Linolenoyl-CoA => TG(20:1(11Z)/20:3(8Z,11Z,14Z)/18:3(6Z,9Z,12Z)) + Coenzyme A
DG(20:1(11Z)/20:3(8Z,11Z,14Z)/0:0) + α-Linolenoyl-CoA => TG(20:1(11Z)/20:3(8Z,11Z,14Z)/18:3(9Z,12Z,15Z)) + Coenzyme A
DG(20:1(11Z)/20:3(8Z,11Z,14Z)/0:0) + Stearidonoyl-CoA => TG(20:1(11Z)/20:3(8Z,11Z,14Z)/18:4(6Z,9Z,12Z,15Z)) + Coenzyme A
DG(20:1(11Z)/20:3(8Z,11Z,14Z)/0:0) + Gondoyl-CoA => TG(20:1(11Z)/20:3(8Z,11Z,14Z)/20:1(11Z)) + Coenzyme A
DG(20:1(11Z)/20:3(8Z,11Z,14Z)/0:0) + Eicosadienoyl-CoA => TG(20:1(11Z)/20:3(8Z,11Z,14Z)/20:2(11Z,14Z)) + Coenzyme A
DG(20:1(11Z)/20:3(8Z,11Z,14Z)/0:0) + Meadoyl-CoA => TG(20:1(11Z)/20:3(8Z,11Z,14Z)/20:3(5Z,8Z,11Z)) + Coenzyme A
DG(20:1(11Z)/20:3(8Z,11Z,14Z)/0:0) + Dihomo-γ-Linolenoyl-CoA => TG(20:1(11Z)/20:3(8Z,11Z,14Z)/20:3(8Z,11Z,14Z)) + Coenzyme A
DG(20:1(11Z)/20:3(8Z,11Z,14Z)/0:0) + Arachidonyl-CoA => TG(20:1(11Z)/20:3(8Z,11Z,14Z)/20:4(5Z,8Z,11Z,14Z)) + Coenzyme A
DG(20:1(11Z)/20:3(8Z,11Z,14Z)/0:0) + Eicosatetraenoyl-CoA => TG(20:1(11Z)/20:3(8Z,11Z,14Z)/20:4(8Z,11Z,14Z,17Z)) + Coenzyme A
DG(20:1(11Z)/20:3(8Z,11Z,14Z)/0:0) + Eicosapentaenoyl-CoA => TG(20:1(11Z)/20:3(8Z,11Z,14Z)/20:5(5Z,8Z,11Z,14Z,17Z)) + Coenzyme A
DG(20:1(11Z)/20:3(8Z,11Z,14Z)/0:0) + Erucoyl-CoA => TG(20:1(11Z)/20:3(8Z,11Z,14Z)/22:1(13Z)) + Coenzyme A
DG(20:1(11Z)/20:3(8Z,11Z,14Z)/0:0) + Docosadienoyl-CoA => TG(20:1(11Z)/20:3(8Z,11Z,14Z)/22:2(13Z,16Z)) + Coenzyme A
DG(20:1(11Z)/20:3(8Z,11Z,14Z)/0:0) + Adrenoyl-CoA => TG(20:1(11Z)/20:3(8Z,11Z,14Z)/22:4(7Z,10Z,13Z,16Z)) + Coenzyme A
DG(20:1(11Z)/20:3(8Z,11Z,14Z)/0:0) + Osbondoyl-CoA => TG(20:1(11Z)/20:3(8Z,11Z,14Z)/22:5(4Z,7Z,10Z,13Z,16Z)) + Coenzyme A
DG(20:1(11Z)/20:3(8Z,11Z,14Z)/0:0) + Clupanodonoyl-CoA => TG(20:1(11Z)/20:3(8Z,11Z,14Z)/22:5(7Z,10Z,13Z,16Z,19Z)) + Coenzyme A
DG(20:1(11Z)/20:3(8Z,11Z,14Z)/0:0) + Docosahexaenoyl-CoA => TG(20:1(11Z)/20:3(8Z,11Z,14Z)/22:6(4Z,7Z,10Z,13Z,16Z,19Z)) + Coenzyme A
DG(20:1(11Z)/20:3(8Z,11Z,14Z)/0:0) + Nervonoyl-CoA => TG(20:1(11Z)/20:3(8Z,11Z,14Z)/24:1(15Z)) + Coenzyme A
DG(20:1(11Z)/20:4(5Z,8Z,11Z,14Z)/0:0) + Eicosadienoyl-CoA => TG(20:1(11Z)/20:4(5Z,8Z,11Z,14Z)/20:2(11Z,14Z)) + Coenzyme A
DG(20:1(11Z)/20:4(5Z,8Z,11Z,14Z)/0:0) + Dihomo-γ-Linolenoyl-CoA => TG(20:1(11Z)/20:4(5Z,8Z,11Z,14Z)/20:3(8Z,11Z,14Z)) + Coenzyme A
DG(20:1(11Z)/20:4(8Z,11Z,14Z,17Z)/0:0) + Eicosadienoyl-CoA => TG(20:1(11Z)/20:4(8Z,11Z,14Z,17Z)/20:2(11Z,14Z)) + Coenzyme A
DG(20:1(11Z)/20:4(8Z,11Z,14Z,17Z)/0:0) + Dihomo-γ-Linolenoyl-CoA => TG(20:1(11Z)/20:4(8Z,11Z,14Z,17Z)/20:3(8Z,11Z,14Z)) + Coenzyme A
DG(20:1(11Z)/20:5(5Z,8Z,11Z,14Z,17Z)/0:0) + Eicosadienoyl-CoA => TG(20:1(11Z)/20:5(5Z,8Z,11Z,14Z,17Z)/20:2(11Z,14Z)) + Coenzyme A
DG(20:1(11Z)/20:5(5Z,8Z,11Z,14Z,17Z)/0:0) + Dihomo-γ-Linolenoyl-CoA => TG(20:1(11Z)/20:5(5Z,8Z,11Z,14Z,17Z)/20:3(8Z,11Z,14Z)) + Coenzyme A
DG(20:1(11Z)/22:0/0:0) + Eicosadienoyl-CoA => TG(20:1(11Z)/22:0/20:2(11Z,14Z)) + Coenzyme A
DG(20:1(11Z)/22:0/0:0) + Dihomo-γ-Linolenoyl-CoA => TG(20:1(11Z)/22:0/20:3(8Z,11Z,14Z)) + Coenzyme A
DG(20:1(11Z)/22:1(13Z)/0:0) + Eicosadienoyl-CoA => TG(20:1(11Z)/22:1(13Z)/20:2(11Z,14Z)) + Coenzyme A
DG(20:1(11Z)/22:1(13Z)/0:0) + Dihomo-γ-Linolenoyl-CoA => TG(20:1(11Z)/22:1(13Z)/20:3(8Z,11Z,14Z)) + Coenzyme A
DG(20:1(11Z)/22:2(13Z,16Z)/0:0) + Eicosadienoyl-CoA => TG(20:1(11Z)/22:2(13Z,16Z)/20:2(11Z,14Z)) + Coenzyme A
DG(20:1(11Z)/22:2(13Z,16Z)/0:0) + Dihomo-γ-Linolenoyl-CoA => TG(20:1(11Z)/22:2(13Z,16Z)/20:3(8Z,11Z,14Z)) + Coenzyme A
DG(20:1(11Z)/22:4(7Z,10Z,13Z,16Z)/0:0) + Eicosadienoyl-CoA => TG(20:1(11Z)/22:4(7Z,10Z,13Z,16Z)/20:2(11Z,14Z)) + Coenzyme A
DG(20:1(11Z)/22:4(7Z,10Z,13Z,16Z)/0:0) + Dihomo-γ-Linolenoyl-CoA => TG(20:1(11Z)/22:4(7Z,10Z,13Z,16Z)/20:3(8Z,11Z,14Z)) + Coenzyme A
DG(20:1(11Z)/22:5(4Z,7Z,10Z,13Z,16Z)/0:0) + Eicosadienoyl-CoA => TG(20:1(11Z)/22:5(4Z,7Z,10Z,13Z,16Z)/20:2(11Z,14Z)) + Coenzyme A
DG(20:1(11Z)/22:5(4Z,7Z,10Z,13Z,16Z)/0:0) + Dihomo-γ-Linolenoyl-CoA => TG(20:1(11Z)/22:5(4Z,7Z,10Z,13Z,16Z)/20:3(8Z,11Z,14Z)) + Coenzyme A
DG(20:1(11Z)/22:5(7Z,10Z,13Z,16Z,19Z)/0:0) + Eicosadienoyl-CoA => TG(20:1(11Z)/22:5(7Z,10Z,13Z,16Z,19Z)/20:2(11Z,14Z)) + Coenzyme A
DG(20:1(11Z)/22:5(7Z,10Z,13Z,16Z,19Z)/0:0) + Dihomo-γ-Linolenoyl-CoA => TG(20:1(11Z)/22:5(7Z,10Z,13Z,16Z,19Z)/20:3(8Z,11Z,14Z)) + Coenzyme A
DG(20:1(11Z)/22:6(4Z,7Z,10Z,13Z,16Z,19Z)/0:0) + Eicosadienoyl-CoA => TG(20:1(11Z)/22:6(4Z,7Z,10Z,13Z,16Z,19Z)/20:2(11Z,14Z)) + Coenzyme A
DG(20:1(11Z)/22:6(4Z,7Z,10Z,13Z,16Z,19Z)/0:0) + Dihomo-γ-Linolenoyl-CoA => TG(20:1(11Z)/22:6(4Z,7Z,10Z,13Z,16Z,19Z)/20:3(8Z,11Z,14Z)) + Coenzyme A
DG(20:1(11Z)/24:0/0:0) + Eicosadienoyl-CoA => TG(20:1(11Z)/24:0/20:2(11Z,14Z)) + Coenzyme A
DG(20:1(11Z)/24:0/0:0) + Dihomo-γ-Linolenoyl-CoA => TG(20:1(11Z)/24:0/20:3(8Z,11Z,14Z)) + Coenzyme A
DG(20:1(11Z)/24:1(15Z)/0:0) + Eicosadienoyl-CoA => TG(20:1(11Z)/24:1(15Z)/20:2(11Z,14Z)) + Coenzyme A
DG(20:1(11Z)/24:1(15Z)/0:0) + Dihomo-γ-Linolenoyl-CoA => TG(20:1(11Z)/24:1(15Z)/20:3(8Z,11Z,14Z)) + Coenzyme A
DG(20:2(11Z,14Z)/14:0/0:0) + α-Linolenoyl-CoA => TG(20:2(11Z,14Z)/14:0/18:3(9Z,12Z,15Z)) + Coenzyme A
DG(20:2(11Z,14Z)/14:0/0:0) + Stearidonoyl-CoA => TG(20:2(11Z,14Z)/14:0/18:4(6Z,9Z,12Z,15Z)) + Coenzyme A
DG(20:2(11Z,14Z)/14:0/0:0) + Eicosadienoyl-CoA => TG(20:2(11Z,14Z)/14:0/20:2(11Z,14Z)) + Coenzyme A
DG(20:2(11Z,14Z)/14:0/0:0) + Dihomo-γ-Linolenoyl-CoA => TG(20:2(11Z,14Z)/14:0/20:3(8Z,11Z,14Z)) + Coenzyme A
DG(20:2(11Z,14Z)/14:0/0:0) + Arachidonyl-CoA => TG(20:2(11Z,14Z)/14:0/20:4(5Z,8Z,11Z,14Z)) + Coenzyme A
DG(20:2(11Z,14Z)/14:0/0:0) + Eicosatetraenoyl-CoA => TG(20:2(11Z,14Z)/14:0/20:4(8Z,11Z,14Z,17Z)) + Coenzyme A
DG(20:2(11Z,14Z)/14:0/0:0) + Eicosapentaenoyl-CoA => TG(20:2(11Z,14Z)/14:0/20:5(5Z,8Z,11Z,14Z,17Z)) + Coenzyme A
DG(20:2(11Z,14Z)/14:0/0:0) + Docosadienoyl-CoA => TG(20:2(11Z,14Z)/14:0/22:2(13Z,16Z)) + Coenzyme A
DG(20:2(11Z,14Z)/14:0/0:0) + Adrenoyl-CoA => TG(20:2(11Z,14Z)/14:0/22:4(7Z,10Z,13Z,16Z)) + Coenzyme A
DG(20:2(11Z,14Z)/14:0/0:0) + Osbondoyl-CoA => TG(20:2(11Z,14Z)/14:0/22:5(4Z,7Z,10Z,13Z,16Z)) + Coenzyme A
DG(20:2(11Z,14Z)/14:0/0:0) + Clupanodonoyl-CoA => TG(20:2(11Z,14Z)/14:0/22:5(7Z,10Z,13Z,16Z,19Z)) + Coenzyme A
DG(20:2(11Z,14Z)/14:0/0:0) + Docosahexaenoyl-CoA => TG(20:2(11Z,14Z)/14:0/22:6(4Z,7Z,10Z,13Z,16Z,19Z)) + Coenzyme A
DG(20:2(11Z,14Z)/14:1(9Z)/0:0) + α-Linolenoyl-CoA => TG(20:2(11Z,14Z)/14:1(9Z)/18:3(9Z,12Z,15Z)) + Coenzyme A
DG(20:2(11Z,14Z)/14:1(9Z)/0:0) + Stearidonoyl-CoA => TG(20:2(11Z,14Z)/14:1(9Z)/18:4(6Z,9Z,12Z,15Z)) + Coenzyme A
DG(20:2(11Z,14Z)/14:1(9Z)/0:0) + Eicosadienoyl-CoA => TG(20:2(11Z,14Z)/14:1(9Z)/20:2(11Z,14Z)) + Coenzyme A
DG(20:2(11Z,14Z)/14:1(9Z)/0:0) + Dihomo-γ-Linolenoyl-CoA => TG(20:2(11Z,14Z)/14:1(9Z)/20:3(8Z,11Z,14Z)) + Coenzyme A
DG(20:2(11Z,14Z)/14:1(9Z)/0:0) + Arachidonyl-CoA => TG(20:2(11Z,14Z)/14:1(9Z)/20:4(5Z,8Z,11Z,14Z)) + Coenzyme A
DG(20:2(11Z,14Z)/14:1(9Z)/0:0) + Eicosatetraenoyl-CoA => TG(20:2(11Z,14Z)/14:1(9Z)/20:4(8Z,11Z,14Z,17Z)) + Coenzyme A
DG(20:2(11Z,14Z)/14:1(9Z)/0:0) + Eicosapentaenoyl-CoA => TG(20:2(11Z,14Z)/14:1(9Z)/20:5(5Z,8Z,11Z,14Z,17Z)) + Coenzyme A
DG(20:2(11Z,14Z)/14:1(9Z)/0:0) + Docosadienoyl-CoA => TG(20:2(11Z,14Z)/14:1(9Z)/22:2(13Z,16Z)) + Coenzyme A
DG(20:2(11Z,14Z)/14:1(9Z)/0:0) + Adrenoyl-CoA => TG(20:2(11Z,14Z)/14:1(9Z)/22:4(7Z,10Z,13Z,16Z)) + Coenzyme A
DG(20:2(11Z,14Z)/14:1(9Z)/0:0) + Osbondoyl-CoA => TG(20:2(11Z,14Z)/14:1(9Z)/22:5(4Z,7Z,10Z,13Z,16Z)) + Coenzyme A
DG(20:2(11Z,14Z)/14:1(9Z)/0:0) + Clupanodonoyl-CoA => TG(20:2(11Z,14Z)/14:1(9Z)/22:5(7Z,10Z,13Z,16Z,19Z)) + Coenzyme A
DG(20:2(11Z,14Z)/14:1(9Z)/0:0) + Docosahexaenoyl-CoA => TG(20:2(11Z,14Z)/14:1(9Z)/22:6(4Z,7Z,10Z,13Z,16Z,19Z)) + Coenzyme A
DG(20:2(11Z,14Z)/15:0/0:0) + α-Linolenoyl-CoA => TG(20:2(11Z,14Z)/15:0/18:3(9Z,12Z,15Z)) + Coenzyme A
DG(20:2(11Z,14Z)/15:0/0:0) + Stearidonoyl-CoA => TG(20:2(11Z,14Z)/15:0/18:4(6Z,9Z,12Z,15Z)) + Coenzyme A
DG(20:2(11Z,14Z)/15:0/0:0) + Eicosadienoyl-CoA => TG(20:2(11Z,14Z)/15:0/20:2(11Z,14Z)) + Coenzyme A
DG(20:2(11Z,14Z)/15:0/0:0) + Dihomo-γ-Linolenoyl-CoA => TG(20:2(11Z,14Z)/15:0/20:3(8Z,11Z,14Z)) + Coenzyme A
DG(20:2(11Z,14Z)/15:0/0:0) + Arachidonyl-CoA => TG(20:2(11Z,14Z)/15:0/20:4(5Z,8Z,11Z,14Z)) + Coenzyme A
DG(20:2(11Z,14Z)/15:0/0:0) + Eicosatetraenoyl-CoA => TG(20:2(11Z,14Z)/15:0/20:4(8Z,11Z,14Z,17Z)) + Coenzyme A
DG(20:2(11Z,14Z)/15:0/0:0) + Eicosapentaenoyl-CoA => TG(20:2(11Z,14Z)/15:0/20:5(5Z,8Z,11Z,14Z,17Z)) + Coenzyme A
DG(20:2(11Z,14Z)/15:0/0:0) + Docosadienoyl-CoA => TG(20:2(11Z,14Z)/15:0/22:2(13Z,16Z)) + Coenzyme A
DG(20:2(11Z,14Z)/15:0/0:0) + Adrenoyl-CoA => TG(20:2(11Z,14Z)/15:0/22:4(7Z,10Z,13Z,16Z)) + Coenzyme A
DG(20:2(11Z,14Z)/15:0/0:0) + Osbondoyl-CoA => TG(20:2(11Z,14Z)/15:0/22:5(4Z,7Z,10Z,13Z,16Z)) + Coenzyme A
DG(20:2(11Z,14Z)/15:0/0:0) + Clupanodonoyl-CoA => TG(20:2(11Z,14Z)/15:0/22:5(7Z,10Z,13Z,16Z,19Z)) + Coenzyme A
DG(20:2(11Z,14Z)/15:0/0:0) + Docosahexaenoyl-CoA => TG(20:2(11Z,14Z)/15:0/22:6(4Z,7Z,10Z,13Z,16Z,19Z)) + Coenzyme A
DG(20:2(11Z,14Z)/16:0/0:0) + α-Linolenoyl-CoA => TG(20:2(11Z,14Z)/16:0/18:3(9Z,12Z,15Z)) + Coenzyme A
DG(20:2(11Z,14Z)/16:0/0:0) + Stearidonoyl-CoA => TG(20:2(11Z,14Z)/16:0/18:4(6Z,9Z,12Z,15Z)) + Coenzyme A
DG(20:2(11Z,14Z)/16:0/0:0) + Eicosadienoyl-CoA => TG(20:2(11Z,14Z)/16:0/20:2(11Z,14Z)) + Coenzyme A
DG(20:2(11Z,14Z)/16:0/0:0) + Dihomo-γ-Linolenoyl-CoA => TG(20:2(11Z,14Z)/16:0/20:3(8Z,11Z,14Z)) + Coenzyme A
DG(20:2(11Z,14Z)/16:0/0:0) + Arachidonyl-CoA => TG(20:2(11Z,14Z)/16:0/20:4(5Z,8Z,11Z,14Z)) + Coenzyme A
DG(20:2(11Z,14Z)/16:0/0:0) + Eicosatetraenoyl-CoA => TG(20:2(11Z,14Z)/16:0/20:4(8Z,11Z,14Z,17Z)) + Coenzyme A
DG(20:2(11Z,14Z)/16:0/0:0) + Eicosapentaenoyl-CoA => TG(20:2(11Z,14Z)/16:0/20:5(5Z,8Z,11Z,14Z,17Z)) + Coenzyme A
DG(20:2(11Z,14Z)/16:0/0:0) + Docosadienoyl-CoA => TG(20:2(11Z,14Z)/16:0/22:2(13Z,16Z)) + Coenzyme A
DG(20:2(11Z,14Z)/16:0/0:0) + Adrenoyl-CoA => TG(20:2(11Z,14Z)/16:0/22:4(7Z,10Z,13Z,16Z)) + Coenzyme A
DG(20:2(11Z,14Z)/16:0/0:0) + Osbondoyl-CoA => TG(20:2(11Z,14Z)/16:0/22:5(4Z,7Z,10Z,13Z,16Z)) + Coenzyme A
DG(20:2(11Z,14Z)/16:0/0:0) + Clupanodonoyl-CoA => TG(20:2(11Z,14Z)/16:0/22:5(7Z,10Z,13Z,16Z,19Z)) + Coenzyme A
DG(20:2(11Z,14Z)/16:0/0:0) + Docosahexaenoyl-CoA => TG(20:2(11Z,14Z)/16:0/22:6(4Z,7Z,10Z,13Z,16Z,19Z)) + Coenzyme A
DG(20:2(11Z,14Z)/16:1(9Z)/0:0) + α-Linolenoyl-CoA => TG(20:2(11Z,14Z)/16:1(9Z)/18:3(9Z,12Z,15Z)) + Coenzyme A
DG(20:2(11Z,14Z)/16:1(9Z)/0:0) + Stearidonoyl-CoA => TG(20:2(11Z,14Z)/16:1(9Z)/18:4(6Z,9Z,12Z,15Z)) + Coenzyme A
DG(20:2(11Z,14Z)/16:1(9Z)/0:0) + Eicosadienoyl-CoA => TG(20:2(11Z,14Z)/16:1(9Z)/20:2(11Z,14Z)) + Coenzyme A
DG(20:2(11Z,14Z)/16:1(9Z)/0:0) + Dihomo-γ-Linolenoyl-CoA => TG(20:2(11Z,14Z)/16:1(9Z)/20:3(8Z,11Z,14Z)) + Coenzyme A
DG(20:2(11Z,14Z)/16:1(9Z)/0:0) + Arachidonyl-CoA => TG(20:2(11Z,14Z)/16:1(9Z)/20:4(5Z,8Z,11Z,14Z)) + Coenzyme A
DG(20:2(11Z,14Z)/16:1(9Z)/0:0) + Eicosatetraenoyl-CoA => TG(20:2(11Z,14Z)/16:1(9Z)/20:4(8Z,11Z,14Z,17Z)) + Coenzyme A
DG(20:2(11Z,14Z)/16:1(9Z)/0:0) + Eicosapentaenoyl-CoA => TG(20:2(11Z,14Z)/16:1(9Z)/20:5(5Z,8Z,11Z,14Z,17Z)) + Coenzyme A
DG(20:2(11Z,14Z)/16:1(9Z)/0:0) + Docosadienoyl-CoA => TG(20:2(11Z,14Z)/16:1(9Z)/22:2(13Z,16Z)) + Coenzyme A
DG(20:2(11Z,14Z)/16:1(9Z)/0:0) + Adrenoyl-CoA => TG(20:2(11Z,14Z)/16:1(9Z)/22:4(7Z,10Z,13Z,16Z)) + Coenzyme A
DG(20:2(11Z,14Z)/16:1(9Z)/0:0) + Osbondoyl-CoA => TG(20:2(11Z,14Z)/16:1(9Z)/22:5(4Z,7Z,10Z,13Z,16Z)) + Coenzyme A
DG(20:2(11Z,14Z)/16:1(9Z)/0:0) + Clupanodonoyl-CoA => TG(20:2(11Z,14Z)/16:1(9Z)/22:5(7Z,10Z,13Z,16Z,19Z)) + Coenzyme A
DG(20:2(11Z,14Z)/16:1(9Z)/0:0) + Docosahexaenoyl-CoA => TG(20:2(11Z,14Z)/16:1(9Z)/22:6(4Z,7Z,10Z,13Z,16Z,19Z)) + Coenzyme A
DG(20:2(11Z,14Z)/18:0/0:0) + α-Linolenoyl-CoA => TG(20:2(11Z,14Z)/18:0/18:3(9Z,12Z,15Z)) + Coenzyme A
DG(20:2(11Z,14Z)/18:0/0:0) + Stearidonoyl-CoA => TG(20:2(11Z,14Z)/18:0/18:4(6Z,9Z,12Z,15Z)) + Coenzyme A
DG(20:2(11Z,14Z)/18:0/0:0) + Eicosadienoyl-CoA => TG(20:2(11Z,14Z)/18:0/20:2(11Z,14Z)) + Coenzyme A
DG(20:2(11Z,14Z)/18:0/0:0) + Dihomo-γ-Linolenoyl-CoA => TG(20:2(11Z,14Z)/18:0/20:3(8Z,11Z,14Z)) + Coenzyme A
DG(20:2(11Z,14Z)/18:0/0:0) + Arachidonyl-CoA => TG(20:2(11Z,14Z)/18:0/20:4(5Z,8Z,11Z,14Z)) + Coenzyme A
DG(20:2(11Z,14Z)/18:0/0:0) + Eicosatetraenoyl-CoA => TG(20:2(11Z,14Z)/18:0/20:4(8Z,11Z,14Z,17Z)) + Coenzyme A
DG(20:2(11Z,14Z)/18:0/0:0) + Eicosapentaenoyl-CoA => TG(20:2(11Z,14Z)/18:0/20:5(5Z,8Z,11Z,14Z,17Z)) + Coenzyme A
DG(20:2(11Z,14Z)/18:0/0:0) + Docosadienoyl-CoA => TG(20:2(11Z,14Z)/18:0/22:2(13Z,16Z)) + Coenzyme A
DG(20:2(11Z,14Z)/18:0/0:0) + Adrenoyl-CoA => TG(20:2(11Z,14Z)/18:0/22:4(7Z,10Z,13Z,16Z)) + Coenzyme A
DG(20:2(11Z,14Z)/18:0/0:0) + Osbondoyl-CoA => TG(20:2(11Z,14Z)/18:0/22:5(4Z,7Z,10Z,13Z,16Z)) + Coenzyme A
DG(20:2(11Z,14Z)/18:0/0:0) + Clupanodonoyl-CoA => TG(20:2(11Z,14Z)/18:0/22:5(7Z,10Z,13Z,16Z,19Z)) + Coenzyme A
DG(20:2(11Z,14Z)/18:0/0:0) + Docosahexaenoyl-CoA => TG(20:2(11Z,14Z)/18:0/22:6(4Z,7Z,10Z,13Z,16Z,19Z)) + Coenzyme A
DG(20:2(11Z,14Z)/18:1(11Z)/0:0) + α-Linolenoyl-CoA => TG(20:2(11Z,14Z)/18:1(11Z)/18:3(9Z,12Z,15Z)) + Coenzyme A
DG(20:2(11Z,14Z)/18:1(11Z)/0:0) + Stearidonoyl-CoA => TG(20:2(11Z,14Z)/18:1(11Z)/18:4(6Z,9Z,12Z,15Z)) + Coenzyme A
DG(20:2(11Z,14Z)/18:1(11Z)/0:0) + Eicosadienoyl-CoA => TG(20:2(11Z,14Z)/18:1(11Z)/20:2(11Z,14Z)) + Coenzyme A
DG(20:2(11Z,14Z)/18:1(11Z)/0:0) + Dihomo-γ-Linolenoyl-CoA => TG(20:2(11Z,14Z)/18:1(11Z)/20:3(8Z,11Z,14Z)) + Coenzyme A
DG(20:2(11Z,14Z)/18:1(11Z)/0:0) + Arachidonyl-CoA => TG(20:2(11Z,14Z)/18:1(11Z)/20:4(5Z,8Z,11Z,14Z)) + Coenzyme A
DG(20:2(11Z,14Z)/18:1(11Z)/0:0) + Eicosatetraenoyl-CoA => TG(20:2(11Z,14Z)/18:1(11Z)/20:4(8Z,11Z,14Z,17Z)) + Coenzyme A
DG(20:2(11Z,14Z)/18:1(11Z)/0:0) + Eicosapentaenoyl-CoA => TG(20:2(11Z,14Z)/18:1(11Z)/20:5(5Z,8Z,11Z,14Z,17Z)) + Coenzyme A
DG(20:2(11Z,14Z)/18:1(11Z)/0:0) + Docosadienoyl-CoA => TG(20:2(11Z,14Z)/18:1(11Z)/22:2(13Z,16Z)) + Coenzyme A
DG(20:2(11Z,14Z)/18:1(11Z)/0:0) + Adrenoyl-CoA => TG(20:2(11Z,14Z)/18:1(11Z)/22:4(7Z,10Z,13Z,16Z)) + Coenzyme A
DG(20:2(11Z,14Z)/18:1(11Z)/0:0) + Osbondoyl-CoA => TG(20:2(11Z,14Z)/18:1(11Z)/22:5(4Z,7Z,10Z,13Z,16Z)) + Coenzyme A
DG(20:2(11Z,14Z)/18:1(11Z)/0:0) + Clupanodonoyl-CoA => TG(20:2(11Z,14Z)/18:1(11Z)/22:5(7Z,10Z,13Z,16Z,19Z)) + Coenzyme A
DG(20:2(11Z,14Z)/18:1(11Z)/0:0) + Docosahexaenoyl-CoA => TG(20:2(11Z,14Z)/18:1(11Z)/22:6(4Z,7Z,10Z,13Z,16Z,19Z)) + Coenzyme A
DG(20:2(11Z,14Z)/18:1(9Z)/0:0) + α-Linolenoyl-CoA => TG(20:2(11Z,14Z)/18:1(9Z)/18:3(9Z,12Z,15Z)) + Coenzyme A
DG(20:2(11Z,14Z)/18:1(9Z)/0:0) + Stearidonoyl-CoA => TG(20:2(11Z,14Z)/18:1(9Z)/18:4(6Z,9Z,12Z,15Z)) + Coenzyme A
DG(20:2(11Z,14Z)/18:1(9Z)/0:0) + Eicosadienoyl-CoA => TG(20:2(11Z,14Z)/18:1(9Z)/20:2(11Z,14Z)) + Coenzyme A
DG(20:2(11Z,14Z)/18:1(9Z)/0:0) + Dihomo-γ-Linolenoyl-CoA => TG(20:2(11Z,14Z)/18:1(9Z)/20:3(8Z,11Z,14Z)) + Coenzyme A
DG(20:2(11Z,14Z)/18:1(9Z)/0:0) + Arachidonyl-CoA => TG(20:2(11Z,14Z)/18:1(9Z)/20:4(5Z,8Z,11Z,14Z)) + Coenzyme A
DG(20:2(11Z,14Z)/18:1(9Z)/0:0) + Eicosatetraenoyl-CoA => TG(20:2(11Z,14Z)/18:1(9Z)/20:4(8Z,11Z,14Z,17Z)) + Coenzyme A
DG(20:2(11Z,14Z)/18:1(9Z)/0:0) + Eicosapentaenoyl-CoA => TG(20:2(11Z,14Z)/18:1(9Z)/20:5(5Z,8Z,11Z,14Z,17Z)) + Coenzyme A
DG(20:2(11Z,14Z)/18:1(9Z)/0:0) + Docosadienoyl-CoA => TG(20:2(11Z,14Z)/18:1(9Z)/22:2(13Z,16Z)) + Coenzyme A
DG(20:2(11Z,14Z)/18:1(9Z)/0:0) + Adrenoyl-CoA => TG(20:2(11Z,14Z)/18:1(9Z)/22:4(7Z,10Z,13Z,16Z)) + Coenzyme A
DG(20:2(11Z,14Z)/18:1(9Z)/0:0) + Osbondoyl-CoA => TG(20:2(11Z,14Z)/18:1(9Z)/22:5(4Z,7Z,10Z,13Z,16Z)) + Coenzyme A
DG(20:2(11Z,14Z)/18:1(9Z)/0:0) + Clupanodonoyl-CoA => TG(20:2(11Z,14Z)/18:1(9Z)/22:5(7Z,10Z,13Z,16Z,19Z)) + Coenzyme A
DG(20:2(11Z,14Z)/18:1(9Z)/0:0) + Docosahexaenoyl-CoA => TG(20:2(11Z,14Z)/18:1(9Z)/22:6(4Z,7Z,10Z,13Z,16Z,19Z)) + Coenzyme A
DG(20:2(11Z,14Z)/18:2(9Z,12Z)/0:0) + α-Linolenoyl-CoA => TG(20:2(11Z,14Z)/18:2(9Z,12Z)/18:3(9Z,12Z,15Z)) + Coenzyme A
DG(20:2(11Z,14Z)/18:2(9Z,12Z)/0:0) + Stearidonoyl-CoA => TG(20:2(11Z,14Z)/18:2(9Z,12Z)/18:4(6Z,9Z,12Z,15Z)) + Coenzyme A
DG(20:2(11Z,14Z)/18:2(9Z,12Z)/0:0) + Eicosadienoyl-CoA => TG(20:2(11Z,14Z)/18:2(9Z,12Z)/20:2(11Z,14Z)) + Coenzyme A
DG(20:2(11Z,14Z)/18:2(9Z,12Z)/0:0) + Dihomo-γ-Linolenoyl-CoA => TG(20:2(11Z,14Z)/18:2(9Z,12Z)/20:3(8Z,11Z,14Z)) + Coenzyme A
DG(20:2(11Z,14Z)/18:2(9Z,12Z)/0:0) + Arachidonyl-CoA => TG(20:2(11Z,14Z)/18:2(9Z,12Z)/20:4(5Z,8Z,11Z,14Z)) + Coenzyme A
DG(20:2(11Z,14Z)/18:2(9Z,12Z)/0:0) + Eicosatetraenoyl-CoA => TG(20:2(11Z,14Z)/18:2(9Z,12Z)/20:4(8Z,11Z,14Z,17Z)) + Coenzyme A
DG(20:2(11Z,14Z)/18:2(9Z,12Z)/0:0) + Eicosapentaenoyl-CoA => TG(20:2(11Z,14Z)/18:2(9Z,12Z)/20:5(5Z,8Z,11Z,14Z,17Z)) + Coenzyme A
DG(20:2(11Z,14Z)/18:2(9Z,12Z)/0:0) + Docosadienoyl-CoA => TG(20:2(11Z,14Z)/18:2(9Z,12Z)/22:2(13Z,16Z)) + Coenzyme A
DG(20:2(11Z,14Z)/18:2(9Z,12Z)/0:0) + Adrenoyl-CoA => TG(20:2(11Z,14Z)/18:2(9Z,12Z)/22:4(7Z,10Z,13Z,16Z)) + Coenzyme A
DG(20:2(11Z,14Z)/18:2(9Z,12Z)/0:0) + Osbondoyl-CoA => TG(20:2(11Z,14Z)/18:2(9Z,12Z)/22:5(4Z,7Z,10Z,13Z,16Z)) + Coenzyme A
DG(20:2(11Z,14Z)/18:2(9Z,12Z)/0:0) + Clupanodonoyl-CoA => TG(20:2(11Z,14Z)/18:2(9Z,12Z)/22:5(7Z,10Z,13Z,16Z,19Z)) + Coenzyme A
DG(20:2(11Z,14Z)/18:2(9Z,12Z)/0:0) + Docosahexaenoyl-CoA => TG(20:2(11Z,14Z)/18:2(9Z,12Z)/22:6(4Z,7Z,10Z,13Z,16Z,19Z)) + Coenzyme A
DG(20:2(11Z,14Z)/18:3(6Z,9Z,12Z)/0:0) + α-Linolenoyl-CoA => TG(20:2(11Z,14Z)/18:3(6Z,9Z,12Z)/18:3(9Z,12Z,15Z)) + Coenzyme A
DG(20:2(11Z,14Z)/18:3(6Z,9Z,12Z)/0:0) + Stearidonoyl-CoA => TG(20:2(11Z,14Z)/18:3(6Z,9Z,12Z)/18:4(6Z,9Z,12Z,15Z)) + Coenzyme A
DG(20:2(11Z,14Z)/18:3(6Z,9Z,12Z)/0:0) + Eicosadienoyl-CoA => TG(20:2(11Z,14Z)/18:3(6Z,9Z,12Z)/20:2(11Z,14Z)) + Coenzyme A
DG(20:2(11Z,14Z)/18:3(6Z,9Z,12Z)/0:0) + Dihomo-γ-Linolenoyl-CoA => TG(20:2(11Z,14Z)/18:3(6Z,9Z,12Z)/20:3(8Z,11Z,14Z)) + Coenzyme A
DG(20:2(11Z,14Z)/18:3(6Z,9Z,12Z)/0:0) + Arachidonyl-CoA => TG(20:2(11Z,14Z)/18:3(6Z,9Z,12Z)/20:4(5Z,8Z,11Z,14Z)) + Coenzyme A
DG(20:2(11Z,14Z)/18:3(6Z,9Z,12Z)/0:0) + Eicosatetraenoyl-CoA => TG(20:2(11Z,14Z)/18:3(6Z,9Z,12Z)/20:4(8Z,11Z,14Z,17Z)) + Coenzyme A
DG(20:2(11Z,14Z)/18:3(6Z,9Z,12Z)/0:0) + Eicosapentaenoyl-CoA => TG(20:2(11Z,14Z)/18:3(6Z,9Z,12Z)/20:5(5Z,8Z,11Z,14Z,17Z)) + Coenzyme A
DG(20:2(11Z,14Z)/18:3(6Z,9Z,12Z)/0:0) + Docosadienoyl-CoA => TG(20:2(11Z,14Z)/18:3(6Z,9Z,12Z)/22:2(13Z,16Z)) + Coenzyme A
DG(20:2(11Z,14Z)/18:3(6Z,9Z,12Z)/0:0) + Adrenoyl-CoA => TG(20:2(11Z,14Z)/18:3(6Z,9Z,12Z)/22:4(7Z,10Z,13Z,16Z)) + Coenzyme A
DG(20:2(11Z,14Z)/18:3(6Z,9Z,12Z)/0:0) + Osbondoyl-CoA => TG(20:2(11Z,14Z)/18:3(6Z,9Z,12Z)/22:5(4Z,7Z,10Z,13Z,16Z)) + Coenzyme A
DG(20:2(11Z,14Z)/18:3(6Z,9Z,12Z)/0:0) + Clupanodonoyl-CoA => TG(20:2(11Z,14Z)/18:3(6Z,9Z,12Z)/22:5(7Z,10Z,13Z,16Z,19Z)) + Coenzyme A
DG(20:2(11Z,14Z)/18:3(6Z,9Z,12Z)/0:0) + Docosahexaenoyl-CoA => TG(20:2(11Z,14Z)/18:3(6Z,9Z,12Z)/22:6(4Z,7Z,10Z,13Z,16Z,19Z)) + Coenzyme A
DG(20:2(11Z,14Z)/18:3(9Z,12Z,15Z)/0:0) + α-Linolenoyl-CoA => TG(20:2(11Z,14Z)/18:3(9Z,12Z,15Z)/18:3(9Z,12Z,15Z)) + Coenzyme A
DG(20:2(11Z,14Z)/18:3(9Z,12Z,15Z)/0:0) + Stearidonoyl-CoA => TG(20:2(11Z,14Z)/18:3(9Z,12Z,15Z)/18:4(6Z,9Z,12Z,15Z)) + Coenzyme A